Exchange/demand reaction in Helicobacter pylori Hp H 9
Subsystem of AGORA2 Helicobacter pylori Hp H 9, a genome-scale metabolic model of Helicobacter pylori Hp H 9, version 2.01. It holds 126 reactions and 106 genes.
Reactions are grouped by the subsystem they have in other AGORA2 strains.

- ATP + H2O => ADP + H+ + phosphate in the cytoplasm. Demand for ATP, Cytosolic, no gene assigned.
- => DNA replication in the cytoplasm. DNA replication, encoded by unknown genes and (AYS65_RS05105 or AYS65_RS07750 or WP_001890680.1 or WP_000681457.1 or AYS65_RS00520) and unknown gene and AYS65_RS06920 and AYS65_RS03375 and (WP_000482448.1 or AYS65_RS05940) and unknown gene and AYS65_RS07430 and unknown gene and (WP_001182037.1 or AYS65_RS02310) and AYS65_RS02885 and AYS65_RS03600 and unknown gene and (AYS65_RS00020 or WP_000601510.1) and unknown genes and AYS65_RS02305 and unknown gene and (WP_001180748.1 or AYS65_RS03295) and unknown gene.
- => Protein biosynthesis in the cytoplasm. Protein biosynthesis, encoded by AYS65_RS06300 and AYS65_RS06200 and AYS65_RS02615 and AYS65_RS06720 and AYS65_RS01955 and AYS65_RS05040 and AYS65_RS05680 and AYS65_RS06245 and AYS65_RS06290 and AYS65_RS02180 and AYS65_RS06270 and AYS65_RS00355 and AYS65_RS05980 and AYS65_RS00555 and AYS65_RS03755 and AYS65_RS06280 and AYS65_RS02895 and AYS65_RS06315 and AYS65_RS05445 and AYS65_RS03680 and AYS65_RS07215 and AYS65_RS06180 and AYS65_RS05675 and AYS65_RS01530 and AYS65_RS06305 and unknown gene and AYS65_RS06295 and AYS65_RS06240 and AYS65_RS01420 and AYS65_RS06235 and AYS65_RS06205 and AYS65_RS06265 and AYS65_RS00845 and AYS65_RS05935 and (WP_001223518.1 or AYS65_RS05380) and AYS65_RS03675 and AYS65_RS02365 and AYS65_RS06250 and AYS65_RS00920 and AYS65_RS01415 and AYS65_RS06225 and AYS65_RS05660 and AYS65_RS05655 and AYS65_RS02260 and AYS65_RS00560 and AYS65_RS07530 and AYS65_RS05920 and AYS65_RS06230 and AYS65_RS03115 and AYS65_RS02565 and unknown genes and AYS65_RS04965 and AYS65_RS06320 and AYS65_RS06190 and AYS65_RS05945 and AYS65_RS06285 and AYS65_RS05435 and AYS65_RS00320 and AYS65_RS00350 and AYS65_RS05685 and AYS65_RS05415 and AYS65_RS05710 and AYS65_RS06845 and (AYS65_RS03835 or WP_000126892.1) and AYS65_RS06195 and AYS65_RS04595 and AYS65_RS05635 and AYS65_RS06275 and AYS65_RS04340 and AYS65_RS06260 and AYS65_RS05025 and AYS65_RS06310 and AYS65_RS04055 and AYS65_RS07250 and AYS65_RS00545 and AYS65_RS06255.
- => RNA transcription in the cytoplasm. RNA transcription, encoded by unknown genes and (WP_001112459.1 or AYS65_RS06850) and AYS65_RS05665 and unknown genes and AYS65_RS07700 and AYS65_RS05420 and (WP_000725839.1 or AYS65_RS00375) and AYS65_RS03015 and AYS65_RS05665 and (AYS65_RS03135 or WP_001890433.1) and AYS65_RS06185.
Boundary reactions, cytoplasm, leaves the system: 4-Hydroxy-benzyl alcohol; 5-deoxyribose; 5-Methylthio-D-ribose; S-Adenosyl-4-methylthio-2-oxobutanoate; Sodium; Biotin; 5-Deoxyadenosine; L-homocysteine.
Boundary reactions, cytoplasm, both ways: 4,5-dihydroxy-2,3-pentanedione; Produced biomass; Sulfur.
Boundary reactions, extracellular, both ways: 7-Aminoclonazepam; chenodeoxycholate; Acetate; Acetoacetate; Adenine; Adenosylcobalamin; 2-Oxoglutarate; L-alanine; L-alanyl-L-aspartate; L-alanyl-L-glutamine; L-alanyl-L-glutamate; L-alanylglycine; L-alanyl-L-histidine; L-alanyl-L-leucine; L-alanyl-L-threonine; 7-Amino Nitrozepam; L-arginine; L-asparagine; L-aspartate; Biotin; Butyrate; benzoate; Benzamide; calcium(2+); Cadmium; L-cysteinylglycine; Chloramphenicol; Cholate; Chloride; Carbon dioxide; Co2+; Cu2+; L-cysteine; Clonazepam; deoxycholic acid; glycochenodeoxycholate; Fe2+; Fe3+; Folate; Fumarate; D-Galactose; glycocholate; D-glucose; D-gluconate; L-glutamine; L-glutamate; Glycine; Glycyl-L-asparagine; Glycyl-L-aspartate; glycine betaine; Glycerol; Gly-Cys; Glycyl-L-glutamine; Glycyl-L-glutamate; Glycylleucine; Glycyl-L-methionine; Glycylphenylalanine; Glycylproline; Glycyl-L-tyrosine; proton; Water; Hydrogen sulfide; Hg2+; L-histidine; Hypoxanthine; L-isoleucine; potassium; L-lactate; L-leucine; L-malate; D-Methionine; L-methionine; L-methionyl-L-alanine; L-methionine-R-sulfoxide; L-Methionine Sulfoxide; magnesium; Mn2+; Menaquinone 8; Sodium; Nicotinamide; Nitrosochloramphenicol; Ammonium; nickel; Nitrite; Nitrazepam, Benzalin, Neozepam; O2; Lead; L-phenylalanine; Protoheme; hydrogenphosphate; Pimelate; (R)-Pantothenate; Diphosphate; L-proline; Putrescine; Pyridoxine; Pyruvate; Riboflavin; L-serine; sulfate; Spermidine; Succinate; Taurine; taurocholate; taurochenodeoxycholate; Taurodeoxycholic acid; Thiamin; Thymidine; Urea; L-valine; Zinc.

Genes: AYS65_RS05105, AYS65_RS07750, WP_001890680.1, WP_000681457.1, AYS65_RS00520, AYS65_RS06920, AYS65_RS03375, WP_000482448.1, AYS65_RS05940, AYS65_RS07430, WP_001182037.1, AYS65_RS02310, AYS65_RS02885, AYS65_RS03600, AYS65_RS00020, WP_000601510.1, AYS65_RS02305, WP_001180748.1, AYS65_RS03295, AYS65_RS06300, AYS65_RS06200, AYS65_RS02615, AYS65_RS06720, AYS65_RS01955, AYS65_RS05040, AYS65_RS05680, AYS65_RS06245, AYS65_RS06290, AYS65_RS02180, AYS65_RS06270, AYS65_RS00355, AYS65_RS05980, AYS65_RS00555, AYS65_RS03755, AYS65_RS06280, AYS65_RS02895, AYS65_RS06315, AYS65_RS05445, AYS65_RS03680, AYS65_RS07215, AYS65_RS06180, AYS65_RS05675, AYS65_RS01530, AYS65_RS06305, AYS65_RS06295, AYS65_RS06240, AYS65_RS01420, AYS65_RS06235, AYS65_RS06205, AYS65_RS06265, AYS65_RS00845, AYS65_RS05935, WP_001223518.1, AYS65_RS05380, AYS65_RS03675, AYS65_RS02365, AYS65_RS06250, AYS65_RS00920, AYS65_RS01415, AYS65_RS06225, AYS65_RS05660, AYS65_RS05655, AYS65_RS02260, AYS65_RS00560, AYS65_RS07530, AYS65_RS05920, AYS65_RS06230, AYS65_RS03115, AYS65_RS02565, AYS65_RS04965, AYS65_RS06320, AYS65_RS06190, AYS65_RS05945, AYS65_RS06285, AYS65_RS05435, AYS65_RS00320, AYS65_RS00350, AYS65_RS05685, AYS65_RS05415, AYS65_RS05710, AYS65_RS06845, AYS65_RS03835, WP_000126892.1, AYS65_RS06195, AYS65_RS04595, AYS65_RS05635, AYS65_RS06275, AYS65_RS04340, AYS65_RS06260, AYS65_RS05025, AYS65_RS06310, AYS65_RS04055, AYS65_RS07250, AYS65_RS00545, AYS65_RS06255, WP_001112459.1, AYS65_RS06850, AYS65_RS05665, AYS65_RS07700, AYS65_RS05420, WP_000725839.1, AYS65_RS00375, AYS65_RS03015, AYS65_RS03135, WP_001890433.1, AYS65_RS06185